One subsystem of KBase model GCF_000011445.1, a genome-scale metabolic model of Mycoplasma mycoides subsp. mycoides SC str. PG1: 5 reactions and 3 genes.
The model file names no subsystems; reactions are grouped by the subsystem or pathway that their identifiers have in BiGG, VMH, KEGG or MetaCyc, so a group may be only a fragment of its pathway.

1. L-Alanine:NAD+ oxidoreductase (deaminating), EC 1.4.1.1
   H2O + NAD + L-Alanine <=> NADH + NH3 + Pyruvate + H+  (cytosol)
   Genes: MSC_0064

2. L-aspartate 4-carboxy-lyase (L-alanine-forming), EC 4.1.1.12
   CO2 + L-Alanine => L-Aspartate + H+  (cytosol)

3. L-Aspartate:ammonia ligase (AMP-forming), EC 6.3.1.1, 6.3.5.4
   ATP + NH3 + L-Aspartate => PPi + AMP + 2 H+ + L-Asparagine  (cytosol)
   Genes: MSC_1040 and MSC_1015

4. L-Aspartate:2-oxoglutarate aminotransferase, EC 2.6.1.1
   2-Oxoglutarate + L-Aspartate => L-Glutamate + Oxaloacetate  (cytosol)

5. L-Glutamate:NAD+ oxidoreductase (deaminating), EC 1.4.1.2, 1.4.1.3, 1.4.1.4
   NADH + NH3 + 2-Oxoglutarate + H+ => H2O + NAD + L-Glutamate  (cytosol)

Subsystem: Alanine, aspartate and glutamate metabolism